2420310.3 (emmamglass/PATHGENN): D-Alanine metabolism
Organism: Streptococcus sp. FDAARGOS_522
3 reactions and 5 genes.
The model file names no subsystems; reactions are grouped by the subsystem or pathway that their identifiers have in BiGG, VMH, KEGG or MetaCyc, so a group may be only a fragment of its pathway.
Gene identifiers with a prefix, such as sag:SAG1684, appear to be sequence matches in KEGG and can belong to other species.

reaction | equation | compartment | EC | gene rule | PMID
rxn38030_c: ALAR | L-Alanine <=> D-Alanine | cytosol | 5.1.1.1 | sag:SAG1684 or clw:CLAC_02295 | -
rxn38070_c: ALAALAr | ATP + 2 D-Alanine => ADP + Phosphate + H+ + Ala-Ala | cytosol | 6.3.2.4 | sagm:BSA_8560 | -
rxn06227_c: D-Alanine:poly(ribitol phosphate) ligase (AMP-forming) | (Ribitol phosphate)n + ATP + D-Alanine <=> O-D-Alanyl-poly(ribitol phosphate) + PPi + AMP + H+ | cytosol | 6.1.1.13 | sag:SAG1790 or sag:SAG1788 | -

Genes: sag:SAG1684, clw:CLAC_02295, sagm:BSA_8560, sag:SAG1790, sag:SAG1788